Vitamin B6 metabolism in Campylobacter jejuni subsp. jejuni serotype O:2 (strain NCTC 11168)
Subsystem of Path2Models BMID000000141689, a genome-scale metabolic model of Campylobacter jejuni subsp. jejuni serotype O:2 (strain NCTC 11168). It holds 4 reactions and 4 genes.
The model assigns no subsystems; reactions are grouped by the KEGG pathway of their KEGG reaction, so a group may be only a fragment of its pathway. Arrows are two-way because the pipeline did not curate directions.

1. NAD-dependent threonine 4-phosphate dehydrogenase, EC 1.1.1.262
   2 H(+) + NADH(2-) + (2S)-2-amino-3-oxo-4-(phosphonatooxy)butanoate <-> 4-(phosphonooxy)-L-threonine + NAD(+)  (intracellular)
   Genes: pdxA

2. O-Phospho-4-hydroxy-L-threonine phospho-lyase (adding water), EC 4.2.3.1
   H2O + 4-(phosphonooxy)-L-threonine <-> 4-hydroxy-L-threonine + phosphate  (intracellular)
   Genes: thrC

3. O-Phospho-4-hydroxy-L-threonine:2-oxoglutarate aminotransferase, EC 2.6.1.52
   2-oxoglutarate + 4-(phosphonooxy)-L-threonine <-> (R)-3-hydroxy-2-oxo-4-(phosphonatoooxy)butanoate + L-glutamate  (intracellular)
   Genes: serC

4. pyridoxine 5'-phosphate synthase, EC 2.6.99.2
   H(+) + 2 H2O + pyridoxine 5'-phosphate(2-) + phosphate <-> 3-ammonio-2-oxopropyl phosphate(1-) + 1-deoxy-D-xylulose 5-phosphate(2-)  (intracellular)
   Genes: pdxJ